One subsystem of Betaproteobacteria_bacterium (AuReMe/HoloInteract), a genome-scale metabolic model of Betaproteobacteria bacterium: 4 reactions and 5 genes.

reaction | equation | compartment | EC | gene rule | PMID
NADP-dependent isocitrate dehydrogenase | D-threo-isocitrate + NADP+ <-> 2-oxoglutarate + CO2 + NADPH | cytosol | - | IPN24_13005 | -
pyruvate, phosphate dikinase | pyruvate + phosphate + ATP <-> H+ + phosphoenolpyruvate + AMP + diphosphate | cytosol | - | (IPN24_07505) or (IPN24_17750) | -
phosphoenolpyruvate carboxylase | phosphoenolpyruvate + hydrogencarbonate -> phosphate + oxaloacetate | cytosol | - | IPN24_09605 | -
citrate (Si)-synthase | acetyl-CoA + H2O + oxaloacetate -> citrate + CoA + H+ | cytosol | - | IPN24_01890 | -

Subsystem: L-glutamine biosynthesis III